Ether lipid metabolism in Homo sapiens
Subsystem of Generic genome-scale metabolic model of Homo sapiens (vttresearch/Comp2GPR), a genome-scale metabolic model of Homo sapiens. It holds 11 reactions and 39 genes.
The model file names no subsystems; reactions are grouped by the subsystem or pathway that their identifiers have in BiGG, VMH, KEGG or MetaCyc, so a group may be only a fragment of its pathway.

1. 1-Alkyl-2-acyl-sn-glycero-3-phosphate phosphohydrolase, EC 3.1.3.4
   2-acyl-1-alkyl-sn-glycero-3-phosphate + H2O => 1-alkyl-2-acylglycerol + Pi  (cytosol)
   Genes: PLPP1 or LPIN2 or PLPPR2 or PLPPR4 or PLPPR3 or LPIN3 or LPIN1 or PLPP2 or PLPP5 or PLPP3 or PLPP4

2. CDPethanolamine:1-alkyl-2-acylglycerol ethanolaminephosphotransferase, EC 2.7.8.1
   1-alkyl-2-acylglycerol + CDP-ethanolamine => 1-alkyl-2-acylglycerophosphoethanolamine + CMP + H+  (cytosol)
   Genes: CEPT1 or SELENOI

3. ethanolaminephosphotransferase (1-alkenyl-2-acylglycerol), EC 2.7.8.1
   1-alkenyl-2-acylglycerol + CDP-ethanolamine <=> CMP + H+ + O-1-alk-1-enyl-2-acyl-sn-glycero-3-phosphoethanolamine  (cytosol)
   Genes: CEPT1 or SELENOI

4. plasmenylethanolamine 2-acylhydrolase, EC 3.1.1.4
   H2O + O-1-alk-1-enyl-2-acyl-sn-glycero-3-phosphoethanolamine => 1-(1-alkenyl)-sn-glycero-3-phosphoethanolamine + H+ + fatty acid pool  (cytosol)
   Genes: (PLA2G2E and PLA2G2A) or PLA2G10 or PLA2G3 or PLA2G4C or PLA2G4A or PLA2G2D or PLA2G12A or PLA2G5 or PLA2G2F or PLA2G4D or PLB1 or PLA2G4F or PLA2G1B or PLAAT3 or PLA2G6 or PLA2G4E or PLA2G4B

5. Acyl-CoA:1-alkenylglycerophosphoethanolamine O-acyltransferase, EC 2.3.1.23
   1-(1-alkenyl)-sn-glycero-3-phosphoethanolamine + acyl-CoA pool => CoA + O-1-alk-1-enyl-2-acyl-sn-glycero-3-phosphoethanolamine  (cytosol)
   Genes: LPCAT2 or LPCAT3 or LPCAT1 or LPCAT4

6. phospholipase D (O-1-alk-1-enyl-2-acyl-sn-glycero-3-phosphoethanolamine), EC 3.1.4.4
   H2O + O-1-alk-1-enyl-2-acyl-sn-glycero-3-phosphoethanolamine => 2-acyl-1-(1-alkenyl)-sn-glycero-3-phosphate + ethanolamine + H+  (cytosol)
   Genes: PLD1 or PLD2

7. Lysoplasmalogen ethanolamine phosphohydrolase, EC 3.1.4.38
   1-(1-alkenyl)-sn-glycero-3-phosphoethanolamine + H2O => 1-(1-alkenyl)-sn-glycerol + ethanolamine-phosphate + H+  (cytosol)

8. 1-(1-Alkenyl)-sn-glycero-3-phosphoethanolamine ethanolaminehydrolase, EC 3.1.4.39
   1-(1-alkenyl)-sn-glycero-3-phosphoethanolamine + H+ + H2O => 1-(1-alkenyl)-sn-glycero-3-phosphate + ethanolamine  (cytosol)
   Genes: ENPP2

9. CDP-choline:1-alkyl-2-acetylglycerol cholinephosphotransferase, EC 2.7.8.2
   1-alkyl-2-acetyl-sn-glycerol + CDP-choline <=> 2-acetyl-1-alkyl-sn-glycero-3-phosphocholine + CMP + H+  (cytosol)
   Genes: CHPT1 or CEPT1

10. Acyl-CoA:1-alkyl-sn-glycero-3-phosphocholine O-acyltransferase, EC 2.3.1.23
   1-organyl-2-lyso-sn-glycero-3-phosphocholine + acyl-CoA pool => 1-radyl-2-acyl-sn-glycero-3-phosphocholine + CoA  (cytosol)
   Genes: LPCAT2 or LPCAT3 or LPCAT1 or LPCAT4

11. plasmanylcholine 2-acylhydrolase, EC 3.1.1.4
   1-radyl-2-acyl-sn-glycero-3-phosphocholine + H2O => 1-organyl-2-lyso-sn-glycero-3-phosphocholine + H+ + fatty acid pool  (cytosol)
   Genes: (PLA2G2E and PLA2G2A) or PLA2G10 or PLA2G3 or PLA2G4C or PLA2G4A or PLA2G2D or PLA2G12A or PLA2G5 or PLA2G2F or PLA2G4D or PLB1 or PLA2G4F or PLA2G1B or PLAAT3 or PLA2G6 or PLA2G4E or PLA2G4B

Genes: PLPP1, LPIN2, PLPPR2, PLPPR4, PLPPR3, LPIN3, LPIN1, PLPP2, PLPP5, PLPP3, PLPP4, CEPT1, SELENOI, LPCAT2, LPCAT3, LPCAT1, LPCAT4, PLA2G2E, PLA2G2A, PLA2G10, PLA2G3, PLA2G4C, PLA2G4A, PLA2G2D, PLA2G12A, PLA2G5, PLA2G2F, PLA2G4D, PLB1, PLA2G4F, PLA2G1B, PLAAT3, PLA2G6, PLA2G4E, PLA2G4B, PLD1, PLD2, ENPP2, CHPT1